phaeogem Ectocarpus sp2 MALE: 2-oxoisovalerate decarboxylation to isobutanoyl-CoA
Organism: Ectocarpus
3 reactions and 21 genes.

- isobutanoyl-CoA + an [apo BCAA dehydrogenase E2 protein] N6-dihydrolipoyl-L-lysine <-> an [apo BCAA dehydrogenase E2 protein] N6-S-[2-methylpropanoyl]dihydrolipoyl-L-lysine + CoA in the cytosol. 2-methylpropanoyl-CoA:enzyme-6-N-(dihydrolipoyl)lysine S-(2-methylpropanoyl)transferase, encoded by (predicted_Ecto_sp9_F_contig4414_11095_1_vs_Ecto-sp2_M_contig3181) or (predicted_Ecto_sp6_S_contig48_12849_1_vs_Ecto-sp2_M_contig3181) or (predicted_Ecto_sp9_F_contig4582_11380_1_vs_Ecto-sp2_M_contig3181) or (predicted_Ecto_sp3_F_contig2941_8692_1_vs_Ecto-sp2_M_contig3181) or (predicted_E_crouaniorum_2c_M_contig67_16074_1_vs_Ecto-sp2_M_contig3181) or (predicted_Ec_06_009000_2_vs_Ecto-sp2_M_contig3181) or (predicted_E_fasciculatus_M_contig6_15457_1_vs_Ecto-sp2_M_contig3181) or (predicted_P_lacustris_contig1312_2251_1_vs_Ecto-sp2_M_contig3181) or (predicted_Ecto_sp5_F_contig3113_8095_1_vs_Ecto-sp2_M_contig3181) or (predicted_Ecto_sp13_S_contig529_15409_1_vs_Ecto-sp2_M_contig3181) or (predicted_E_siliculosus_1a_M_contig97_17679_1_vs_Ecto-sp2_M_contig3181) or (predicted_Ecto_sp1_M_contig139_2318_1_vs_Ecto-sp2_M_contig3181) or (predicted_Ec_06_009000_3_vs_Ecto-sp2_M_contig3181) or (predicted_Ec_06_009000_1_vs_Ecto-sp2_M_contig3181).
- 3-methyl-2-oxobutanoate + a [BCAA dehydrogenase E2 protein] N6-lipoyl-L-lysine + H+ <-> an [apo BCAA dehydrogenase E2 protein] N6-S-[2-methylpropanoyl]dihydrolipoyl-L-lysine + CO2 in the cytosol. 2-keto-isovalerate dehydrogenase (lipoamide), encoded by (Ecto_sp2_M_contig5328_11872_1) or (Ecto_sp2_M_contig5455_12037_1) or (Ecto_sp2_M_contig1072_567_1) or (Ecto_sp2_M_contig89_15876_1) or (Ecto_sp2_M_contig14148_2906_1).
- an [apo BCAA dehydrogenase E2 protein] N6-dihydrolipoyl-L-lysine + NAD+ <-> a [BCAA dehydrogenase E2 protein] N6-lipoyl-L-lysine + NADH + H+ in the cytosol. RXN-7719, encoded by (Ecto_sp2_M_contig2474_6881_1) or (Ecto_sp2_M_contig7846_14849_1).

Genes: Ecto_sp2_M_contig5328_11872_1, Ecto_sp2_M_contig5455_12037_1, Ecto_sp2_M_contig1072_567_1, Ecto_sp2_M_contig89_15876_1, Ecto_sp2_M_contig14148_2906_1, predicted_Ecto_sp9_F_contig4414_11095_1_vs_Ecto-sp2_M_contig3181, predicted_Ecto_sp6_S_contig48_12849_1_vs_Ecto-sp2_M_contig3181, predicted_Ecto_sp9_F_contig4582_11380_1_vs_Ecto-sp2_M_contig3181, predicted_Ecto_sp3_F_contig2941_8692_1_vs_Ecto-sp2_M_contig3181, predicted_E_crouaniorum_2c_M_contig67_16074_1_vs_Ecto-sp2_M_contig3181, predicted_Ec_06_009000_2_vs_Ecto-sp2_M_contig3181, predicted_E_fasciculatus_M_contig6_15457_1_vs_Ecto-sp2_M_contig3181, predicted_P_lacustris_contig1312_2251_1_vs_Ecto-sp2_M_contig3181, predicted_Ecto_sp5_F_contig3113_8095_1_vs_Ecto-sp2_M_contig3181, predicted_Ecto_sp13_S_contig529_15409_1_vs_Ecto-sp2_M_contig3181, predicted_E_siliculosus_1a_M_contig97_17679_1_vs_Ecto-sp2_M_contig3181, predicted_Ecto_sp1_M_contig139_2318_1_vs_Ecto-sp2_M_contig3181, predicted_Ec_06_009000_3_vs_Ecto-sp2_M_contig3181, predicted_Ec_06_009000_1_vs_Ecto-sp2_M_contig3181, Ecto_sp2_M_contig2474_6881_1, Ecto_sp2_M_contig7846_14849_1